2702.334 (emmamglass/bacterialvaginosis_interactions): Fatty acid biosynthesis
Organism: Gardnerella vaginalis
34 reactions and 6 genes.
The model file names no subsystems; reactions are grouped by the subsystem or pathway that their identifiers have in BiGG, VMH, KEGG or MetaCyc, so a group may be only a fragment of its pathway.
The model names genes by KEGG entries, such as sgy:Sgly_3035. These are probably homologs, not this organism's own genes.

reaction | equation | compartment | EC | gene rule | PMID
rxn31253_c: 2enoyl-acp reductase (c4:0) | Butyryl-ACP + NAD <-> But-2-enoyl-[acyl-carrier protein] + NADH + 2 H+ | cytosol | 1.3.1.9, 2.3.1.86 | sgy:Sgly_3035 or gva:HMPREF0424_1197 | -
rxn31321_c: Crotonoyl-[Acyl-Carrier-Protein] Hydratase | (R)-3-Hydroxybutanoyl-[acyl-carrier protein] <-> H2O + But-2-enoyl-[acyl-carrier protein] | cytosol | 4.2.1.58 | gva:HMPREF0424_1197 | -
rxn31275_c: C-acyltransferase(decarboxylating, oxoacyl- and enoyl-reducing) | Myristoyl-ACP + NAD <-> (2E)-Tetradecenoyl-[acp] + NADH + 2 H+ | cytosol | 1.3.1.9, 2.3.1.86 | sgy:Sgly_3035 or gva:HMPREF0424_1197 | -
rxn31326_c: Fatty-Acid Synthase | HMA <-> H2O + (2E)-Tetradecenoyl-[acp] | cytosol | 2.3.1.85, 2.3.1.86, 4.2.1.59 | gva:HMPREF0424_1197 | -
rxn25749_c: Trans Dodec-2-Enoyl-[Acp] Reductase | Dodecanoyl-ACP + NAD <-> (2E)-Dodecenoyl-[acp] + NADH + 2 H+ | cytosol | 1.3.1.9, 2.3.1.86 | sgy:Sgly_3035 or gva:HMPREF0424_1197 | -
rxn31325_c: Fatty-Acid Synthase | D-3-Hydroxydodecanoyl-[acp] <-> H2O + (2E)-Dodecenoyl-[acp] | cytosol | 2.3.1.85, 2.3.1.86, 4.2.1.58 | gva:HMPREF0424_1197 | -
rxn31277_c: 2enoyl-acp reductase (c16:0) | hexadecanoyl-acp + NAD <-> (2E)-Hexadecenoyl-[acp] + NADH + H+ | cytosol | 1.3.1.9, 2.3.1.86 | sgy:Sgly_3035 or gva:HMPREF0424_1197 | -
rxn31327_c: Fatty-Acid Synthase | 2 H+ + R-3-hydroxypalmitoyl-acyl-carrierprotein- <-> H2O + (2E)-Hexadecenoyl-[acp] | cytosol | 2.3.1.85, 2.3.1.86, 4.2.1.61 | gva:HMPREF0424_1197 | -
rxn25746_c: Trans Oct-2-Enoyl-[Acp] Reductase | Octanoyl-ACP + NAD <-> (2E)-Octenoyl-[acp] + NADH + H+ | cytosol | 1.3.1.9, 2.3.1.86 | sgy:Sgly_3035 or gva:HMPREF0424_1197 | -
rxn31323_c: Fatty-Acid Synthase | (R)-3-Hydroxyoctanoyl-[acyl-carrier protein] <-> H2O + (2E)-Octenoyl-[acp] | cytosol | 2.3.1.85, 2.3.1.86, 4.2.1.58 | gva:HMPREF0424_1197 | -
rxn31272_c: 2enoyl-acp reductase (c10:0) | Decanoyl-ACP + NAD <-> (2E)-Decenoyl-[acp] + NADH + 2 H+ | cytosol | 1.3.1.9, 2.3.1.86 | sgy:Sgly_3035 or gva:HMPREF0424_1197 | -
rxn31324_c: Fatty-Acid Synthase | (R)-3-Hydroxydecanoyl-[acyl-carrier protein] <-> H2O + H+ + (2E)-Decenoyl-[acp] | cytosol | 2.3.1.85, 2.3.1.86, 4.2.1.58 | gva:HMPREF0424_1197 | -
rxn25745_c: Trans Hex-2-Enoyl-[Acp]-Reductase | Hexanoyl-ACP + NAD <-> (2E)-Hexenoyl-[acp] + NADH + H+ | cytosol | 1.3.1.9, 2.3.1.86 | sgy:Sgly_3035 or gva:HMPREF0424_1197 | -
rxn31322_c: Fatty-Acid Synthase | D-3-Hydroxyhexanoyl-[acp] <-> H2O + (2E)-Hexenoyl-[acp] | cytosol | 2.3.1.85, 2.3.1.86, 4.2.1.58 | gva:HMPREF0424_1197 | -
rxn38011_c: ACCOACr | ATP + Acetyl-CoA + H2CO3 -> Malonyl-CoA + ADP + Phosphate + H+ | cytosol | 6.4.1.2 | gva:HMPREF0424_1199 | -
rxn30156_c: FabD | H+ + Malonyl-CoA + ACP <-> CoA + Malonyl-acyl-carrierprotein- | cytosol | 2.3.1.39, 2.3.1.85, 2.3.1.86 | gva:HMPREF0424_1197 | -
rxn31276_c: 3-oxoacyl-[acyl-carrier-protein] synthase | Malonyl-acyl-carrierprotein- + Myristoyl-ACP <-> 3-oxohexadecanoyl-acp + CO2 + ACP | cytosol | 2.3.1.179, 2.3.1.180, 2.3.1.41 | gva:HMPREF0424_1197 | -
rxn31257_c: (3R)-3-Hydroxypalmitoyl-[acyl-carrier-protein]:NADP+ oxidoreductase | R-3-hydroxypalmitoyl-acyl-carrierprotein- + NADP + 2 H+ <-> NADPH + 3-oxohexadecanoyl-acp | cytosol | 1.1.1.100, 2.3.1.85, 2.3.1.86 | gva:HMPREF0424_1197 | -
rxn37965_c: Acetoacetyl-[Acyl-Carrier Protein] Synthase | Acetyl-ACP + Malonyl-acyl-carrierprotein- <-> Acetoacetyl-ACP + CO2 + ACP | cytosol | 2.3.1.179, 2.3.1.180, 2.3.1.41 | gva:HMPREF0424_1197 | -
rxn31254_c: (3R)-3-Hydroxybutanoyl-[acyl-carrier protein]:NADP+ oxidoreductase | (R)-3-Hydroxybutanoyl-[acyl-carrier protein] + NADP <-> NADPH + Acetoacetyl-ACP | cytosol | 1.1.1.100, 2.3.1.85, 2.3.1.86 | gva:HMPREF0424_1197 | -
rxn30096_c: 3-Oxoacyl-[Acyl-Carrier-Protein] Synthase Homolog | H+ + hexadecanoyl-acp + Malonyl-acyl-carrierprotein- <-> 3-Oxostearoyl-[acp] + CO2 + ACP | cytosol | 2.3.1.-, 2.3.1.179, 2.3.1.41 | gva:HMPREF0424_1197 | -
rxn38490_c: Beta-Ketoacyl-Acp Synthetase | Dodecanoyl-ACP + Malonyl-acyl-carrierprotein- <-> CO2 + 3-oxotetradecanoyl-acp + ACP | cytosol | 2.3.1.179, 2.3.1.180, 2.3.1.41 | gva:HMPREF0424_1197 | -
rxn38492_c: 3-Oxo-Meristoyl-[Acyl-Carrier Protein] Reductase | HMA + NADP <-> 3-oxotetradecanoyl-acp + NADPH | cytosol | 1.1.1.100, 2.3.1.85, 2.3.1.86 | gva:HMPREF0424_1197 | -
rxn38487_c: 3-oxo-dodecanoyl-[acyl-carrier protein] synthase | Decanoyl-ACP + Malonyl-acyl-carrierprotein- <-> CO2 + 3-oxododecanoyl-acp + ACP | cytosol | 2.3.1.179, 2.3.1.180, 2.3.1.41 | gva:HMPREF0424_1197 | -
rxn38489_c: 3-Oxo-Dodecanoyl-[Acyl-Carrier Protein] Reductase | D-3-Hydroxydodecanoyl-[acp] + NADP <-> 3-oxododecanoyl-acp + NADPH | cytosol | 1.1.1.100, 2.3.1.85, 2.3.1.86 | gva:HMPREF0424_1197 | -
rxn38486_c: 3-oxo-decanoyl-[acyl-carrier protein] synthase | Octanoyl-ACP + Malonyl-acyl-carrierprotein- <-> 3-oxodecanoyl-acp + CO2 + ACP | cytosol | 2.3.1.179, 2.3.1.180, 2.3.1.41 | gva:HMPREF0424_1197 | -
rxn31255_c: (3R)-3-Hydroxydecanoyl-[acyl-carrier-protein]:NADP+ oxidoreductase | (R)-3-Hydroxydecanoyl-[acyl-carrier protein] + NADP <-> NADPH + H+ + 3-oxodecanoyl-acp | cytosol | 1.1.1.100, 2.3.1.85, 2.3.1.86 | gva:HMPREF0424_1197 | -
rxn31225_c: 3-oxoacyl-[acyl-carrier-protein] synthase III, beta-ketoacyl-ACP synthase III / 3-ketoacyl-acyl carrier protein synthase III (KAS III) | Acetyl-CoA + ACP <-> CoA + Acetyl-ACP | cytosol | 2.3.1.179, 2.3.1.180, 2.3.1.38 | gva:HMPREF0424_1197 | -
rxn38482_c: 3-oxo-hexanoyl-[acyl-carrier protein] synthase | Butyryl-ACP + Malonyl-acyl-carrierprotein- <-> 3-Oxohexanoyl-[acp] + CO2 + ACP | cytosol | 2.3.1.179, 2.3.1.180, 2.3.1.41 | gva:HMPREF0424_1197 | -
rxn38484_c: 3-Hydroxyhexanoyl-[Acyl-Carrier Protein] Reductase | NADP + D-3-Hydroxyhexanoyl-[acp] <-> NADPH + 3-Oxohexanoyl-[acp] | cytosol | 1.1.1.100, 2.3.1.85, 2.3.1.86 | gva:HMPREF0424_1197 | -
rxn38485_c: 3-oxo-octanoyl-[acyl-carrier protein] synthase | H+ + Hexanoyl-ACP + Malonyl-acyl-carrierprotein- <-> CO2 + 3-oxooctanoyl-acp + ACP | cytosol | 2.3.1.179, 2.3.1.180, 2.3.1.41 | gva:HMPREF0424_1197 | -
rxn31256_c: (3R)-3-Hydroxyoctanoyl-[acyl-carrier-protein]:NADP+ oxidoreductase | (R)-3-Hydroxyoctanoyl-[acyl-carrier protein] + NADP <-> 3-oxooctanoyl-acp + NADPH + H+ | cytosol | 1.1.1.100, 2.3.1.85, 2.3.1.86 | gva:HMPREF0424_1197 | -
rxn05458_c: [Acyl-Carrier-Protein] Acetyltransferase | CoA + H+ + hexadecanoyl-acp <-> Palmitoyl-CoA + ACP | cytosol | - | - | -
rxn37337_c: Acyl-Coenzyme A Ligase | Palmitate + ATP + CoA -> Palmitoyl-CoA + PPi + AMP + H+ | cytosol | 6.2.1.3 | gva:HMPREF0424_0860 or gva:HMPREF0424_0949 or gva:HMPREF0424_0812 | -